A KEGG organism pathway
Organism: Burkholderia cenocepacia HI2424 (Prokaryotes > Bacteria > Betaproteobacteria > Burkholderia)
Genes are placed on KEGG's reference pathway by orthology. The organism may not use every step.

[Reactions]
* 2-Bromomaleylacetate => 2-Maleylacetate. 2-Bromomaleylacetate + NADH + H+ <=> 2-Maleylacetate + NAD+ + Bromide (R07781, EC 1.3.1.32). Catalysed by maleylacetate reductase: Bcen2424_3432.
* Bromoxynil => 3,5-Dibromo-4-hydroxybenzamide. Bromoxynil + H2O <=> 3,5-Dibromo-4-hydroxybenzamide (R07780, EC 4.2.1.84). Catalysed by nitrile hydratase subunit alpha: Bcen2424_4284; nitrile hydratase subunit beta: Bcen2424_4283.
* 2-Fluorobenzoate => 2-Fluorocyclohexadiene-cis,cis-1,2-diol-1-carboxylate. 2-Fluorobenzoate + NADH + H+ + Oxygen <=> 2-Fluorocyclohexadiene-cis,cis-1,2-diol-1-carboxylate + NAD+ (R08100, EC 1.14.12.10). Catalysed by benzoate/toluate 1,2-dioxygenase subunit alpha: Bcen2424_6524; benzoate/toluate 1,2-dioxygenase subunit beta: Bcen2424_6525; benzoate/toluate 1,2-dioxygenase reductase component: Bcen2424_6526.
* 2-Fluorobenzoate => 6-Fluorocyclohexadiene-cis,cis-1,2-diol-1-carboxylate. 2-Fluorobenzoate + NADH + H+ + Oxygen <=> 6-Fluorocyclohexadiene-cis,cis-1,2-diol-1-carboxylate + NAD+ (R08101, EC 1.14.12.10). Catalysed by benzoate/toluate 1,2-dioxygenase subunit alpha: Bcen2424_6524; benzoate/toluate 1,2-dioxygenase subunit beta: Bcen2424_6525; benzoate/toluate 1,2-dioxygenase reductase component: Bcen2424_6526.
* 3-Fluorocatechol => 2-Fluoro-cis,cis-muconate. 3-Fluorocatechol + Oxygen <=> 2-Fluoro-cis,cis-muconate (R08114, EC 1.13.11.1). Catalysed by catechol 1,2-dioxygenase: Bcen2424_3769, Bcen2424_6523.
* 5-Fluoromuconolactone => 2-Maleylacetate. 5-Fluoromuconolactone + H2O <=> 2-Maleylacetate + Hydrofluoric acid (R08120, EC 3.1.1.45). Catalysed by carboxymethylenebutenolidase: Bcen2424_6771, Bcen2424_6207, Bcen2424_0276, Bcen2424_3874.
* 4-Fluorocatechol => 3-Fluoro-cis,cis-muconate. 4-Fluorocatechol + Oxygen <=> 3-Fluoro-cis,cis-muconate (R08115, EC 1.13.11.1). Catalysed by catechol 1,2-dioxygenase: Bcen2424_3769, Bcen2424_6523.
* 3-Fluoro-cis,cis-muconate <=> 4-Fluoromuconolactone (R08116, EC 5.5.1.1). Catalysed by muconate cycloisomerase: Bcen2424_3770.
* 4-Fluoromuconolactone => 2-Maleylacetate. 4-Fluoromuconolactone + H2O <=> 2-Maleylacetate + Hydrofluoric acid (R08121, EC 3.1.1.45). Catalysed by carboxymethylenebutenolidase: Bcen2424_6771, Bcen2424_6207, Bcen2424_0276, Bcen2424_3874.
* 3-Fluorobenzoate => 3-Fluorocyclohexadiene-cis,cis-1,2-diol-1-carboxylate. 3-Fluorobenzoate + NADH + Oxygen + H+ <=> 3-Fluorocyclohexadiene-cis,cis-1,2-diol-1-carboxylate + NAD+ (R08108, EC 1.14.12.10). Catalysed by benzoate/toluate 1,2-dioxygenase subunit alpha: Bcen2424_6524; benzoate/toluate 1,2-dioxygenase subunit beta: Bcen2424_6525; benzoate/toluate 1,2-dioxygenase reductase component: Bcen2424_6526.
* 3-Fluorocyclohexadiene-cis,cis-1,2-diol-1-carboxylate => 3-Fluorocatechol. 3-Fluorocyclohexadiene-cis,cis-1,2-diol-1-carboxylate + NAD+ <=> 3-Fluorocatechol + NADH + CO2 + H+ (R08111, EC 1.3.1.25). Catalysed by dihydroxycyclohexadiene carboxylate dehydrogenase: Bcen2424_6527.
* 3-Fluorobenzoate => 5-Fluorocyclohexadiene-cis,cis-1,2-diol-1-carboxylate. 3-Fluorobenzoate + NADH + H+ + Oxygen <=> 5-Fluorocyclohexadiene-cis,cis-1,2-diol-1-carboxylate + NAD+ (R08109, EC 1.14.12.10). Catalysed by benzoate/toluate 1,2-dioxygenase subunit alpha: Bcen2424_6524; benzoate/toluate 1,2-dioxygenase subunit beta: Bcen2424_6525; benzoate/toluate 1,2-dioxygenase reductase component: Bcen2424_6526.
* 5-Fluorocyclohexadiene-cis,cis-1,2-diol-1-carboxylate => 4-Fluorocatechol. 5-Fluorocyclohexadiene-cis,cis-1,2-diol-1-carboxylate + NAD+ <=> 4-Fluorocatechol + NADH + CO2 + H+ (R08112, EC 1.3.1.25). Catalysed by dihydroxycyclohexadiene carboxylate dehydrogenase: Bcen2424_6527.
* 4-Fluorobenzoate => 4-Fluorocyclohexadiene-cis,cis-1,2-diol-1-carboxylate. 4-Fluorobenzoate + NADH + H+ + Oxygen <=> 4-Fluorocyclohexadiene-cis,cis-1,2-diol-1-carboxylate + NAD+ (R08110, EC 1.14.12.10). Catalysed by benzoate/toluate 1,2-dioxygenase subunit alpha: Bcen2424_6524; benzoate/toluate 1,2-dioxygenase subunit beta: Bcen2424_6525; benzoate/toluate 1,2-dioxygenase reductase component: Bcen2424_6526.
* 4-Fluorocyclohexadiene-cis,cis-1,2-diol-1-carboxylate => 4-Fluorocatechol. 4-Fluorocyclohexadiene-cis,cis-1,2-diol-1-carboxylate + NAD+ <=> 4-Fluorocatechol + NADH + CO2 + H+ (R08113, EC 1.3.1.25). Catalysed by dihydroxycyclohexadiene carboxylate dehydrogenase: Bcen2424_6527.

The pathway described above: Fluorobenzoate degradation - Burkholderia cenocepacia HI2424
KEGG pathway bch00364
Class: Metabolism > Xenobiotics biodegradation and metabolism
